Path2Models BMID000000142269: Toluene degradation
Organism: Serratia marcescens WW4
7 reactions and 5 genes.
The model assigns no subsystems; reactions are grouped by the KEGG pathway of their KEGG reaction, so a group may be only a fragment of its pathway. Arrows are two-way because the pipeline did not curate directions.

- H(+) + 3-methyl-cis,cis-muconate <-> 4-carboxylatomethyl-4-methylbut-2-en-1,4-olide(1-) in the intracellular. 4-Methylmuconolactone lyase (decyclizing) (EC 5.5.1.1, 5.5.1.7), encoded by SMWW4_v1c30540.
- 2 H(+) + 3-methyl-cis,cis-muconate <-> dioxygen + 4-methylcatechol in the intracellular. 4-Methylcatechol:oxygen 1,2-oxidoreductase(decyclizing) (EC 1.13.11.1), encoded by SMWW4_v1c30560.
- H(+) + NADH(2-) + dioxygen + toluene <-> toluene-cis-1,2-dihydrodiol + NAD(+) in the intracellular. toluene,NADH:oxygen oxidoreductase (1,2-hydroxylating) (EC 1.14.12.11), encoded by SMWW4_v1c40780.
- H2O + 3-phenylphenol + NADP(+) <-> H(+) + dioxygen + NADPH + toluene in the intracellular. Toluene,NADPH:oxogen oxidoreductase (3-hydroxylating) (EC 1.14.13.-), encoded by SMWW4_v1c12400.
- H2O + 3-Chloro-2-methyldienelactone <-> H(+) + 3-chloro-2-methyl-maleylacetate in the intracellular. dienelactone hydrolase (EC 3.1.1.45), encoded by SMWW4_v1c02450.
- H2O + 2-chloro-5-methyl-dienelactone <-> H(+) + 2-chloro-5-methyl-maleylacetate in the intracellular. dienelactone hydrolase (EC 3.1.1.-, 3.1.1.45), encoded by SMWW4_v1c02450.
- H(+) + 3-methyl-cis,cis-muconate <-> 4-carboxylatomethyl-3-methylbut-2-en-1,4-olide(1-) in the intracellular. muconate cycloisomerase (EC 5.5.1.1), encoded by SMWW4_v1c30540.

Genes: SMWW4_v1c40780, SMWW4_v1c30540, SMWW4_v1c30560, SMWW4_v1c02450, SMWW4_v1c12400